Histidine metabolism in an organism or community that the file does not name
Subsystem of SRR9220722.asm1 (Gibbons-Lab/2021_microbiome_course_data), a genome-scale metabolic model of an organism or community that the file does not name. It holds 13 reactions and 14 genes.
The model file names no subsystems; reactions are grouped by the subsystem or pathway that their identifiers have in BiGG, VMH, KEGG or MetaCyc, so a group may be only a fragment of its pathway.

- ATP + Alpha-D-Ribose 5-phosphate <-> AMP + H+ + 5-Phospho-alpha-D-ribose 1-diphosphate in the cytosol. Phosphoribosylpyrophosphate synthetase (EC 2.7.6.1), encoded by k141_59_143 or k141_67_30. MetaNetX MNXR103215.
- ATP + 5-Phospho-alpha-D-ribose 1-diphosphate -> Diphosphate + 1-(5-Phosphoribosyl)-ATP in the cytosol. ATP phosphoribosyltransferase (EC 2.4.2.17), encoded by k141_106_18. Rhea 18473, 18474; KEGG R01071; MetaNetX MNXR96132.
- H2O + 1-(5-Phosphoribosyl)-ATP -> H+ + Diphosphate + 1-(5-Phosphoribosyl)-AMP in the cytosol. Phosphoribosyl-ATP pyrophosphatase (EC 3.6.1.31), encoded by k141_106_19 or k141_106_25 or k141_96_215. Rhea 22828, 22829; KEGG R04035; MetaNetX MNXR103155.
- H2O + 1-(5-Phosphoribosyl)-AMP -> 1-(5-Phosphoribosyl)-5-[(5-phosphoribosylamino)methylideneamino]imidazole-4-carboxamide in the cytosol. Phosphoribosyl-AMP cyclohydrolase (EC 3.5.4.19), encoded by k141_106_19 or k141_106_25. Rhea 20049, 20050; KEGG R04037; MetaNetX MNXR103154.
- 1-(5-Phosphoribosyl)-5-[(5-phosphoribosylamino)methylideneamino]imidazole-4-carboxamide <-> 5-[(5-phospho-1-deoxyribulos-1-ylamino)methylideneamino]-1-(5-phosphoribosyl)imidazole-4-carboxamide in the cytosol. 1-(5-phosphoribosyl)-5-[(5-phosphoribosylamino)methylideneamino)imidazole-4-carboxamide isomerase (EC 5.3.1.16), encoded by k141_106_23. Rhea 15469, 15470; KEGG R04640; MetaNetX MNXR103169.
- L-Glutamine + 5-[(5-phospho-1-deoxyribulos-1-ylamino)methylideneamino]-1-(5-phosphoribosyl)imidazole-4-carboxamide -> 5-Amino-1-(5-Phospho-D-ribosyl)imidazole-4-carboxamide + D-erythro-1-(Imidazol-4-yl)glycerol 3-phosphate + L-Glutamate + H+ in the cytosol. Imidazole-glycerol-3-phosphate synthase (EC 2.4.2.-, 4.1.3.-), encoded by k141_106_22 or k141_106_24 or (k141_106_22 and k141_106_24). Rhea 24793, 24794; KEGG R04558; MetaNetX MNXR100811.
- D-erythro-1-(Imidazol-4-yl)glycerol 3-phosphate -> H2O + 3-(Imidazol-4-yl)-2-oxopropyl phosphate in the cytosol. Imidazoleglycerol-phosphate dehydratase (EC 4.2.1.19), encoded by k141_106_21. Rhea 11040, 11041; KEGG R03457; MetaNetX MNXR100813.
- L-Glutamate + 3-(Imidazol-4-yl)-2-oxopropyl phosphate -> 2-Oxoglutarate + L-Histidinol phosphate in the cytosol. Histidinol-phosphate transaminase (EC 2.6.1.9), encoded by k141_106_20 or k141_159_110 or k141_57_188. Rhea 23744, 23745; KEGG R03243; MetaNetX MNXR95852.
- H2O + L-Histidinol phosphate -> L-Histidinol + Phosphate in the cytosol. Histidinol-phosphatase (EC 3.1.3.15), encoded by k141_106_21 or k141_1_85. Rhea 14465, 14466; KEGG R03013; MetaNetX MNXR100642.
- H2O + L-Histidinol + 2 Nicotinamide adenine dinucleotide -> 3 H+ + L-Histidine + 2 Nicotinamide adenine dinucleotide - reduced in the cytosol. Histidinol dehydrogenase, cytosol (EC 1.1.1.23), encoded by k141_106_19. Rhea 20641, 20642; KEGG R01158; MetaNetX MNXR100587.
- H2O + L-Histidinol + 2 Nicotinamide adenine dinucleotide -> 3 H+ + L-Histidine + 2 Nicotinamide adenine dinucleotide - reduced in the cytosol. Histidinol dehydrogenase (EC 1.1.1.23), encoded by k141_106_19. Rhea 20641, 20642; KEGG R01158; MetaNetX MNXR100587.
- L-Histidinol + Nicotinamide adenine dinucleotide <-> H+ + L-histidinal + Nicotinamide adenine dinucleotide - reduced in the cytosol. Histidinol dehydrogenase step (Histidinal forming), encoded by k141_106_19.
- H2O + L-histidinal + Nicotinamide adenine dinucleotide -> 2 H+ + L-Histidine + Nicotinamide adenine dinucleotide - reduced in the cytosol. Histidinol dehydrogenase (histidine forming), encoded by k141_106_19.